iCN718 strain model 1100841.3: Folate biosynthesis
Organism: Acinetobacter baumannii strain 1100841.3
14 reactions and 16 genes.

1. GTP cyclohydrolase I, EC 3.5.4.16
   GTP C10H12N5O14P3 + H2O => 2-Amino-4-hydroxy-6-(erythro-1,2,3-trihydroxypropyl)dihydropteridine triphosphate + Formate + H+  (cytosol)
   Genes: ABAYE1113

2. 6-pyruvoyltetrahydropterin synthase, EC 4.2.3.12
   2-Amino-4-hydroxy-6-(erythro-1,2,3-trihydroxypropyl)dihydropteridine triphosphate => 6-Pyruvoyl-5,6,7,8-tetrahydropterin + Inorganic triphosphate  (cytosol)
   Genes: ABAYE2067

3. Alkaline phosphatase  Dihydroneopterin, EC 3.1.3.1
   2-Amino-4-hydroxy-6-(erythro-1,2,3-trihydroxypropyl)dihydropteridine triphosphate + 3 H2O <=> Dihydroneopterin + 2 H+ + 3 Phosphate  (cytosol)
   Genes: ABAYE0811

4. Dihydroneopterin aldolase
   Dihydroneopterin <=> 2 Amino 4 hydroxy 6 hydroxymethyl 7 8 dihydropteridine C7H9N5O2 + Glycolaldehyde  (cytosol)
   Genes: ABAYE1417

5. 2-amino-4-hydroxy-6-hydroxymethyldihydropteridine diphosphokinase
   2 Amino 4 hydroxy 6 hydroxymethyl 7 8 dihydropteridine C7H9N5O2 + ATP C10H12N5O13P3 => 2 Amino 4 hydroxy 6 hydroxymethyl 7 8 dihydropteridine diphosphate C7H8N5O8P2 + AMP C10H12N5O7P + H+  (cytosol)
   Genes: ABAYE1418 or ABAYE3176

6. DHPSSS
   2 Amino 4 hydroxy 6 hydroxymethyl 7 8 dihydropteridine diphosphate C7H8N5O8P2 + 4-Aminobenzoate => Dihydropteroate  (cytosol)
   Genes: ABAYE0807 or ABAYE3568 or ABAYE3612 or ABAYE3616

7. Dihydrofolate synthase, EC 6.3.2.12, 6.3.2.17
   ATP C10H12N5O13P3 + Dihydropteroate + L-Glutamate => ADP C10H12N5O10P2 + 7,8-Dihydrofolate + H+ + Phosphate  (cytosol)
   Genes: ABAYE0615

8. Dihydropteroate synthase
   2 Amino 4 hydroxy 6 hydroxymethyl 7 8 dihydropteridine C7H9N5O2 + 4-Aminobenzoate => Dihydropteroate + H2O  (cytosol)
   Genes: ABAYE0807 or ABAYE3568 or ABAYE3612 or ABAYE3616

9. Dihydroneopterin monophosphate dephosphorylase, EC 3.6.1, 3.6.1.-
   Dihydroneopterin monophosphate + H2O => Dihydroneopterin + Phosphate  (cytosol)
   Genes: ABAYE3429

10. 4-amino-4-deoxychorismate synthase, EC 2.6.1.85
   Chorismate + L-Glutamine => 4-amino-4-deoxychorismate + L-Glutamate  (cytosol)
   Genes: ABAYE0931

11. 4-aminobenzoate synthase, EC 4.1.3.38
   4-amino-4-deoxychorismate => 4-Aminobenzoate + H+ + Pyruvate  (cytosol)
   Genes: ABAYE3129

12. Dihydrofolate:NAD+ oxidoreductase, EC 1.5.1.3
   Folate + H+ + NADH => 7,8-Dihydrofolate + NAD+  (cytosol)
   Genes: ABAYE3315 or ABAYE3644

13. 5,6,7,8-Tetrahydrofolate:NAD+ oxidoreductase, EC 1.5.1.3
   Folate + 2 H+ + 2 NADH => 2 NAD+ + 5,6,7,8-Tetrahydrofolate  (cytosol)
   Genes: ABAYE3315 or ABAYE3644

14. 5,6,7,8-Tetrahydrofolate:NADP+ oxidoreductase, EC 1.5.1.3
   Folate + 2 H+ + 2 NADPH => 2 NADP+ + 5,6,7,8-Tetrahydrofolate  (cytosol)
   Genes: ABAYE3315 or ABAYE3644